L_acidophilus_NCFM (cumbof/muODE): 2-deoxy-D-ribose degradation I
Organism: an organism or community that the file does not name
4 reactions and 2 genes.

1. butanal:NAD+ oxidoreductase (CoA-acylating) (rxn00869_c0), EC 1.2.1.10
   NAD + CoA + Butanal <=> H+ + NADH + Butyryl-CoA  (cytosol)
   Genes: NC_006814_3_443

2. Deoxyribokinase (rxn01987_c0), EC 2.7.1.15
   ATP + Thyminose => H+ + ADP + deoxyribose-5-phosphate  (cytosol)

3. 2-deoxy-D-ribose-5-phosphate acetaldehyde-lyase (D-glyceraldehyde-3-phosphate-forming) (rxn00784_c0), EC 4.1.2.4
   deoxyribose-5-phosphate <=> Acetaldehyde + Glyceraldehyde3-phosphate  (cytosol)
   Genes: NC_006814_3_376

4. acetaldehyde:NAD+ oxidoreductase (CoA-acetylating) (rxn00171_c0), EC 1.2.1.10
   NAD + CoA + Acetaldehyde <=> H+ + NADH + Acetyl-CoA  (cytosol)
   Genes: NC_006814_3_443